ecModel_batch (SysBioChalmers/EnzymeConstrained_humanModels): Arachidonic acid metabolism (part 3 of 3)
Organism: Homo sapiens
560 reactions and 57 genes.

340. (reversible) (No3) (HMR_0992_REVNo3)
   2.2694e-06 prot_Q7Z449 [extracellular] + pmet_HMR_0992_REV [cytosol] => 11,12,15-THETA [cytosol]
   Genes: CYP2U1

341. (reversible) (No4) (HMR_0992_REVNo4)
   2.2694e-06 prot_Q96SQ9 [extracellular] + pmet_HMR_0992_REV [cytosol] => 11,12,15-THETA [cytosol]
   Genes: CYP2S1

342. (No2) (HMR_0991No2)
   2.2694e-06 prot_P04798 [extracellular] + pmet_HMR_0991 [cytosol] => 15H-11,12-EETA [cytosol]
   Genes: CYP1A1

343. (No3) (HMR_0991No3)
   2.2694e-06 prot_Q7Z449 [extracellular] + pmet_HMR_0991 [cytosol] => 15H-11,12-EETA [cytosol]
   Genes: CYP2U1

344. (No4) (HMR_0991No4)
   2.2694e-06 prot_Q96SQ9 [extracellular] + pmet_HMR_0991 [cytosol] => 15H-11,12-EETA [cytosol]
   Genes: CYP2S1

345. (arm) (arm_HMR_1002)
   (5S,6S)-epoxy-(15R)-hydroxy-ETE + H2O => pmet_HMR_1002  (cytosol)
   Genes: EPHX2 or EPHX1

346. (No1) (HMR_1002No1)
   5.5556e-05 prot_P34913 [extracellular] + pmet_HMR_1002 [cytosol] => 15-epi-lipoxin A4 [cytosol]
   Genes: EPHX2

347. (reversible) (arm) (arm_HMR_1002_REV)
   15-epi-lipoxin A4 => pmet_HMR_1002_REV  (cytosol)
   Genes: EPHX2 or EPHX1

348. (reversible) (No1) (HMR_1002_REVNo1)
   5.5556e-05 prot_P34913 [extracellular] + pmet_HMR_1002_REV [cytosol] => (5S,6S)-epoxy-(15R)-hydroxy-ETE [cytosol] + H2O [cytosol]
   Genes: EPHX2

349. (arm) (arm_HMR_1006)
   (5S,6S)-epoxy-(15R)-hydroxy-ETE + H2O => pmet_HMR_1006  (cytosol)
   Genes: EPHX2 or EPHX1

350. (No1) (HMR_1006No1)
   5.5556e-05 prot_P34913 [extracellular] + pmet_HMR_1006 [cytosol] => 15-epi-lipoxin B4 [cytosol]
   Genes: EPHX2

351. (reversible) (arm) (arm_HMR_1006_REV)
   15-epi-lipoxin B4 => pmet_HMR_1006_REV  (cytosol)
   Genes: EPHX2 or EPHX1

352. (reversible) (No1) (HMR_1006_REVNo1)
   5.5556e-05 prot_P34913 [extracellular] + pmet_HMR_1006_REV [cytosol] => (5S,6S)-epoxy-(15R)-hydroxy-ETE [cytosol] + H2O [cytosol]
   Genes: EPHX2

353. (reversible) (No2) (HMR_1006_REVNo2)
   0.00020745 prot_P07099 [extracellular] + pmet_HMR_1006_REV [cytosol] => (5S,6S)-epoxy-(15R)-hydroxy-ETE [cytosol] + H2O [cytosol]
   Genes: EPHX1

354. (No2) (HMR_1006No2)
   0.00020745 prot_P07099 [extracellular] + pmet_HMR_1006 [cytosol] => 15-epi-lipoxin B4 [cytosol]
   Genes: EPHX1

355. (reversible) (No2) (HMR_1002_REVNo2)
   0.00020745 prot_P07099 [extracellular] + pmet_HMR_1002_REV [cytosol] => (5S,6S)-epoxy-(15R)-hydroxy-ETE [cytosol] + H2O [cytosol]
   Genes: EPHX1

356. (No2) (HMR_1002No2)
   0.00020745 prot_P07099 [extracellular] + pmet_HMR_1002 [cytosol] => 15-epi-lipoxin A4 [cytosol]
   Genes: EPHX1

357. (arm) (arm_HMR_1003)
   (5S,6S)-epoxy-(15R)-hydroxy-ETE + H2O => pmet_HMR_1003  (peroxisome)
   Genes: EPHX2 or EPHX1

358. (No1) (HMR_1003No1)
   5.5556e-05 prot_P34913 [extracellular] + pmet_HMR_1003 [peroxisome] => 15-epi-lipoxin A4 [peroxisome]
   Genes: EPHX2

359. (reversible) (arm) (arm_HMR_1003_REV)
   15-epi-lipoxin A4 => pmet_HMR_1003_REV  (peroxisome)
   Genes: EPHX2 or EPHX1

360. (reversible) (No1) (HMR_1003_REVNo1)
   5.5556e-05 prot_P34913 [extracellular] + pmet_HMR_1003_REV [peroxisome] => (5S,6S)-epoxy-(15R)-hydroxy-ETE [peroxisome] + H2O [peroxisome]
   Genes: EPHX2

361. (arm) (arm_HMR_1007)
   (5S,6S)-epoxy-(15R)-hydroxy-ETE + H2O => pmet_HMR_1007  (peroxisome)
   Genes: EPHX2 or EPHX1

362. (No1) (HMR_1007No1)
   5.5556e-05 prot_P34913 [extracellular] + pmet_HMR_1007 [peroxisome] => 15-epi-lipoxin B4 [peroxisome]
   Genes: EPHX2

363. (reversible) (arm) (arm_HMR_1007_REV)
   15-epi-lipoxin B4 => pmet_HMR_1007_REV  (peroxisome)
   Genes: EPHX2 or EPHX1

364. (reversible) (No1) (HMR_1007_REVNo1)
   5.5556e-05 prot_P34913 [extracellular] + pmet_HMR_1007_REV [peroxisome] => (5S,6S)-epoxy-(15R)-hydroxy-ETE [peroxisome] + H2O [peroxisome]
   Genes: EPHX2

365. (reversible) (No2) (HMR_1007_REVNo2)
   0.00020745 prot_P07099 [extracellular] + pmet_HMR_1007_REV [peroxisome] => (5S,6S)-epoxy-(15R)-hydroxy-ETE [peroxisome] + H2O [peroxisome]
   Genes: EPHX1

366. (No2) (HMR_1007No2)
   0.00020745 prot_P07099 [extracellular] + pmet_HMR_1007 [peroxisome] => 15-epi-lipoxin B4 [peroxisome]
   Genes: EPHX1

367. (reversible) (No2) (HMR_1003_REVNo2)
   0.00020745 prot_P07099 [extracellular] + pmet_HMR_1003_REV [peroxisome] => (5S,6S)-epoxy-(15R)-hydroxy-ETE [peroxisome] + H2O [peroxisome]
   Genes: EPHX1

368. (No2) (HMR_1003No2)
   0.00020745 prot_P07099 [extracellular] + pmet_HMR_1003 [peroxisome] => 15-epi-lipoxin A4 [peroxisome]
   Genes: EPHX1

369. (arm) (arm_HMR_1004)
   (5S,6S)-epoxy-(15R)-hydroxy-ETE + H2O => pmet_HMR_1004  (endoplasmic reticulum)
   Genes: EPHX2 or EPHX1

370. (No1) (HMR_1004No1)
   5.5556e-05 prot_P34913 [extracellular] + pmet_HMR_1004 [endoplasmic reticulum] => 15-epi-lipoxin A4 [endoplasmic reticulum]
   Genes: EPHX2

371. (reversible) (arm) (arm_HMR_1004_REV)
   15-epi-lipoxin A4 => pmet_HMR_1004_REV  (endoplasmic reticulum)
   Genes: EPHX2 or EPHX1

372. (reversible) (No1) (HMR_1004_REVNo1)
   5.5556e-05 prot_P34913 [extracellular] + pmet_HMR_1004_REV [endoplasmic reticulum] => (5S,6S)-epoxy-(15R)-hydroxy-ETE [endoplasmic reticulum] + H2O [endoplasmic reticulum]
   Genes: EPHX2

373. (arm) (arm_HMR_1008)
   (5S,6S)-epoxy-(15R)-hydroxy-ETE + H2O => pmet_HMR_1008  (endoplasmic reticulum)
   Genes: EPHX2 or EPHX1

374. (No1) (HMR_1008No1)
   5.5556e-05 prot_P34913 [extracellular] + pmet_HMR_1008 [endoplasmic reticulum] => 15-epi-lipoxin B4 [endoplasmic reticulum]
   Genes: EPHX2

375. (reversible) (arm) (arm_HMR_1008_REV)
   15-epi-lipoxin B4 => pmet_HMR_1008_REV  (endoplasmic reticulum)
   Genes: EPHX2 or EPHX1

376. (reversible) (No1) (HMR_1008_REVNo1)
   5.5556e-05 prot_P34913 [extracellular] + pmet_HMR_1008_REV [endoplasmic reticulum] => (5S,6S)-epoxy-(15R)-hydroxy-ETE [endoplasmic reticulum] + H2O [endoplasmic reticulum]
   Genes: EPHX2

377. (reversible) (No2) (HMR_1008_REVNo2)
   0.00020745 prot_P07099 [extracellular] + pmet_HMR_1008_REV [endoplasmic reticulum] => (5S,6S)-epoxy-(15R)-hydroxy-ETE [endoplasmic reticulum] + H2O [endoplasmic reticulum]
   Genes: EPHX1

378. (No2) (HMR_1008No2)
   0.00020745 prot_P07099 [extracellular] + pmet_HMR_1008 [endoplasmic reticulum] => 15-epi-lipoxin B4 [endoplasmic reticulum]
   Genes: EPHX1

379. (reversible) (No2) (HMR_1004_REVNo2)
   0.00020745 prot_P07099 [extracellular] + pmet_HMR_1004_REV [endoplasmic reticulum] => (5S,6S)-epoxy-(15R)-hydroxy-ETE [endoplasmic reticulum] + H2O [endoplasmic reticulum]
   Genes: EPHX1

380. (No2) (HMR_1004No2)
   0.00020745 prot_P07099 [extracellular] + pmet_HMR_1004 [endoplasmic reticulum] => 15-epi-lipoxin A4 [endoplasmic reticulum]
   Genes: EPHX1

381. (arm) (arm_HMR_1020)
   5,6-epoxytetraene + H2O => pmet_HMR_1020  (cytosol)
   Genes: EPHX2 or EPHX1

382. (No1) (HMR_1020No1)
   5.5556e-05 prot_P34913 [extracellular] + pmet_HMR_1020 [cytosol] => lipoxin B4 [cytosol]
   Genes: EPHX2

383. (reversible) (arm) (arm_HMR_1020_REV)
   lipoxin B4 => pmet_HMR_1020_REV  (cytosol)
   Genes: EPHX2 or EPHX1

384. (reversible) (No1) (HMR_1020_REVNo1)
   5.5556e-05 prot_P34913 [extracellular] + pmet_HMR_1020_REV [cytosol] => 5,6-epoxytetraene [cytosol] + H2O [cytosol]
   Genes: EPHX2

385. (arm) (arm_HMR_1025)
   5,6-epoxytetraene + H2O => pmet_HMR_1025  (cytosol)
   Genes: EPHX2 or EPHX1

386. (No1) (HMR_1025No1)
   5.5556e-05 prot_P34913 [extracellular] + pmet_HMR_1025 [cytosol] => lipoxin A4 [cytosol]
   Genes: EPHX2

387. (reversible) (arm) (arm_HMR_1025_REV)
   lipoxin A4 => pmet_HMR_1025_REV  (cytosol)
   Genes: EPHX2 or EPHX1

388. (reversible) (No1) (HMR_1025_REVNo1)
   5.5556e-05 prot_P34913 [extracellular] + pmet_HMR_1025_REV [cytosol] => 5,6-epoxytetraene [cytosol] + H2O [cytosol]
   Genes: EPHX2

389. (reversible) (No2) (HMR_1025_REVNo2)
   0.00020745 prot_P07099 [extracellular] + pmet_HMR_1025_REV [cytosol] => 5,6-epoxytetraene [cytosol] + H2O [cytosol]
   Genes: EPHX1

390. (No2) (HMR_1025No2)
   0.00020745 prot_P07099 [extracellular] + pmet_HMR_1025 [cytosol] => lipoxin A4 [cytosol]
   Genes: EPHX1

391. (reversible) (No2) (HMR_1020_REVNo2)
   0.00020745 prot_P07099 [extracellular] + pmet_HMR_1020_REV [cytosol] => 5,6-epoxytetraene [cytosol] + H2O [cytosol]
   Genes: EPHX1

392. (No2) (HMR_1020No2)
   0.00020745 prot_P07099 [extracellular] + pmet_HMR_1020 [cytosol] => lipoxin B4 [cytosol]
   Genes: EPHX1

393. (arm) (arm_HMR_1021)
   5,6-epoxytetraene + H2O => pmet_HMR_1021  (nucleus)
   Genes: EPHX2 or EPHX1

394. (No1) (HMR_1021No1)
   5.5556e-05 prot_P34913 [extracellular] + pmet_HMR_1021 [nucleus] => lipoxin B4 [nucleus]
   Genes: EPHX2

395. (reversible) (arm) (arm_HMR_1021_REV)
   lipoxin B4 => pmet_HMR_1021_REV  (nucleus)
   Genes: EPHX2 or EPHX1

396. (reversible) (No1) (HMR_1021_REVNo1)
   5.5556e-05 prot_P34913 [extracellular] + pmet_HMR_1021_REV [nucleus] => 5,6-epoxytetraene [nucleus] + H2O [nucleus]
   Genes: EPHX2

397. (arm) (arm_HMR_1026)
   5,6-epoxytetraene + H2O => pmet_HMR_1026  (nucleus)
   Genes: EPHX2 or EPHX1

398. (No1) (HMR_1026No1)
   5.5556e-05 prot_P34913 [extracellular] + pmet_HMR_1026 [nucleus] => lipoxin A4 [nucleus]
   Genes: EPHX2

399. (reversible) (arm) (arm_HMR_1026_REV)
   lipoxin A4 => pmet_HMR_1026_REV  (nucleus)
   Genes: EPHX2 or EPHX1

400. (reversible) (No1) (HMR_1026_REVNo1)
   5.5556e-05 prot_P34913 [extracellular] + pmet_HMR_1026_REV [nucleus] => 5,6-epoxytetraene [nucleus] + H2O [nucleus]
   Genes: EPHX2

401. (reversible) (No2) (HMR_1026_REVNo2)
   0.00020745 prot_P07099 [extracellular] + pmet_HMR_1026_REV [nucleus] => 5,6-epoxytetraene [nucleus] + H2O [nucleus]
   Genes: EPHX1

402. (No2) (HMR_1026No2)
   0.00020745 prot_P07099 [extracellular] + pmet_HMR_1026 [nucleus] => lipoxin A4 [nucleus]
   Genes: EPHX1

403. (reversible) (No2) (HMR_1021_REVNo2)
   0.00020745 prot_P07099 [extracellular] + pmet_HMR_1021_REV [nucleus] => 5,6-epoxytetraene [nucleus] + H2O [nucleus]
   Genes: EPHX1

404. (No2) (HMR_1021No2)
   0.00020745 prot_P07099 [extracellular] + pmet_HMR_1021 [nucleus] => lipoxin B4 [nucleus]
   Genes: EPHX1

405. (arm) (arm_HMR_1022)
   5,6-epoxytetraene + H2O => pmet_HMR_1022  (endoplasmic reticulum)
   Genes: EPHX2 or EPHX1

406. (No1) (HMR_1022No1)
   5.5556e-05 prot_P34913 [extracellular] + pmet_HMR_1022 [endoplasmic reticulum] => lipoxin B4 [endoplasmic reticulum]
   Genes: EPHX2

407. (reversible) (arm) (arm_HMR_1022_REV)
   lipoxin B4 => pmet_HMR_1022_REV  (endoplasmic reticulum)
   Genes: EPHX2 or EPHX1

408. (reversible) (No1) (HMR_1022_REVNo1)
   5.5556e-05 prot_P34913 [extracellular] + pmet_HMR_1022_REV [endoplasmic reticulum] => 5,6-epoxytetraene [endoplasmic reticulum] + H2O [endoplasmic reticulum]
   Genes: EPHX2

409. (arm) (arm_HMR_1027)
   5,6-epoxytetraene + H2O => pmet_HMR_1027  (endoplasmic reticulum)
   Genes: EPHX2 or EPHX1

410. (No1) (HMR_1027No1)
   5.5556e-05 prot_P34913 [extracellular] + pmet_HMR_1027 [endoplasmic reticulum] => lipoxin A4 [endoplasmic reticulum]
   Genes: EPHX2

411. (reversible) (arm) (arm_HMR_1027_REV)
   lipoxin A4 => pmet_HMR_1027_REV  (endoplasmic reticulum)
   Genes: EPHX2 or EPHX1

412. (reversible) (No1) (HMR_1027_REVNo1)
   5.5556e-05 prot_P34913 [extracellular] + pmet_HMR_1027_REV [endoplasmic reticulum] => 5,6-epoxytetraene [endoplasmic reticulum] + H2O [endoplasmic reticulum]
   Genes: EPHX2

413. (reversible) (No2) (HMR_1027_REVNo2)
   0.00020745 prot_P07099 [extracellular] + pmet_HMR_1027_REV [endoplasmic reticulum] => 5,6-epoxytetraene [endoplasmic reticulum] + H2O [endoplasmic reticulum]
   Genes: EPHX1

414. (No2) (HMR_1027No2)
   0.00020745 prot_P07099 [extracellular] + pmet_HMR_1027 [endoplasmic reticulum] => lipoxin A4 [endoplasmic reticulum]
   Genes: EPHX1

415. (reversible) (No2) (HMR_1022_REVNo2)
   0.00020745 prot_P07099 [extracellular] + pmet_HMR_1022_REV [endoplasmic reticulum] => 5,6-epoxytetraene [endoplasmic reticulum] + H2O [endoplasmic reticulum]
   Genes: EPHX1

416. (No2) (HMR_1022No2)
   0.00020745 prot_P07099 [extracellular] + pmet_HMR_1022 [endoplasmic reticulum] => lipoxin B4 [endoplasmic reticulum]
   Genes: EPHX1

417. (arm) (arm_HMR_1023)
   5,6-epoxytetraene + H2O => pmet_HMR_1023  (peroxisome)
   Genes: EPHX2 or EPHX1

418. (No1) (HMR_1023No1)
   5.5556e-05 prot_P34913 [extracellular] + pmet_HMR_1023 [peroxisome] => lipoxin B4 [peroxisome]
   Genes: EPHX2

419. (reversible) (arm) (arm_HMR_1023_REV)
   lipoxin B4 => pmet_HMR_1023_REV  (peroxisome)
   Genes: EPHX2 or EPHX1

420. (reversible) (No1) (HMR_1023_REVNo1)
   5.5556e-05 prot_P34913 [extracellular] + pmet_HMR_1023_REV [peroxisome] => 5,6-epoxytetraene [peroxisome] + H2O [peroxisome]
   Genes: EPHX2

421. (arm) (arm_HMR_1028)
   5,6-epoxytetraene + H2O => pmet_HMR_1028  (peroxisome)
   Genes: EPHX2 or EPHX1

422. (No1) (HMR_1028No1)
   5.5556e-05 prot_P34913 [extracellular] + pmet_HMR_1028 [peroxisome] => lipoxin A4 [peroxisome]
   Genes: EPHX2

423. (reversible) (arm) (arm_HMR_1028_REV)
   lipoxin A4 => pmet_HMR_1028_REV  (peroxisome)
   Genes: EPHX2 or EPHX1

424. (reversible) (No1) (HMR_1028_REVNo1)
   5.5556e-05 prot_P34913 [extracellular] + pmet_HMR_1028_REV [peroxisome] => 5,6-epoxytetraene [peroxisome] + H2O [peroxisome]
   Genes: EPHX2

425. (reversible) (No2) (HMR_1028_REVNo2)
   0.00020745 prot_P07099 [extracellular] + pmet_HMR_1028_REV [peroxisome] => 5,6-epoxytetraene [peroxisome] + H2O [peroxisome]
   Genes: EPHX1

426. (No2) (HMR_1028No2)
   0.00020745 prot_P07099 [extracellular] + pmet_HMR_1028 [peroxisome] => lipoxin A4 [peroxisome]
   Genes: EPHX1

427. (reversible) (No2) (HMR_1023_REVNo2)
   0.00020745 prot_P07099 [extracellular] + pmet_HMR_1023_REV [peroxisome] => 5,6-epoxytetraene [peroxisome] + H2O [peroxisome]
   Genes: EPHX1

428. (No2) (HMR_1023No2)
   0.00020745 prot_P07099 [extracellular] + pmet_HMR_1023 [peroxisome] => lipoxin B4 [peroxisome]
   Genes: EPHX1

429. (arm) (arm_HMR_1043)
   12(S)-HPETE => pmet_HMR_1043  (cytosol)
   Genes: PRDX6 or GPX8 or GPX4 or GPX3 or GPX1

430. (No1) (HMR_1043No1)
   1.3275e-08 prot_P30041 [extracellular] + pmet_HMR_1043 [cytosol] => hepoxilin A3 [cytosol]
   Genes: PRDX6

431. (arm) (arm_HMR_1050)
   GSH + hepoxilin A3 => pmet_HMR_1050  (cytosol)
   Genes: MGST1 or GSTO2 or GSTP1 or MGST2 or GSTZ1 or GSTT2B or GSTM3 or MGST3 or PTGES or GSTO1 or GSTM4 or GSTA4 or GSTK1 or GSTM2

432. (No1) (HMR_1050No1)
   2.0276e-07 prot_P10620 [extracellular] + pmet_HMR_1050 [cytosol] => hepoxilin A3-c [cytosol]
   Genes: MGST1

433. (reversible) (arm) (arm_HMR_1050_REV)
   hepoxilin A3-c => pmet_HMR_1050_REV  (cytosol)
   Genes: MGST1 or GSTO2 or GSTP1 or MGST2 or GSTZ1 or GSTT2B or GSTM3 or MGST3 or PTGES or GSTO1 or GSTM4 or GSTA4 or GSTK1 or GSTM2

434. (reversible) (No1) (HMR_1050_REVNo1)
   2.8935e-08 prot_P10620 [extracellular] + pmet_HMR_1050_REV [cytosol] => GSH [cytosol] + hepoxilin A3 [cytosol]
   Genes: MGST1

435. (arm) (arm_HMR_1055)
   H2O + hepoxilin A3 => pmet_HMR_1055  (cytosol)
   Genes: EPHX2 or EPHX1

436. (No1) (HMR_1055No1)
   5.5556e-05 prot_P34913 [extracellular] + pmet_HMR_1055 [cytosol] => trioxilin A3 [cytosol]
   Genes: EPHX2

437. (reversible) (arm) (arm_HMR_1055_REV)
   trioxilin A3 => pmet_HMR_1055_REV  (cytosol)
   Genes: EPHX2 or EPHX1

438. (reversible) (No1) (HMR_1055_REVNo1)
   5.5556e-05 prot_P34913 [extracellular] + pmet_HMR_1055_REV [cytosol] => H2O [cytosol] + hepoxilin A3 [cytosol]
   Genes: EPHX2

439. (reversible) (arm) (arm_HMR_1043_REV)
   hepoxilin A3 => pmet_HMR_1043_REV  (cytosol)
   Genes: PRDX6 or GPX8 or GPX4 or GPX3 or GPX1

440. (reversible) (No1) (HMR_1043_REVNo1)
   1.3275e-08 prot_P30041 [extracellular] + pmet_HMR_1043_REV [cytosol] => 12(S)-HPETE [cytosol]
   Genes: PRDX6

441. (reversible) (No2) (HMR_1043_REVNo2)
   4.1459e-07 prot_Q8TED1 [extracellular] + pmet_HMR_1043_REV [cytosol] => 12(S)-HPETE [cytosol]
   Genes: GPX8

442. (reversible) (No3) (HMR_1043_REVNo3)
   3.0525e-06 prot_P36969 [extracellular] + pmet_HMR_1043_REV [cytosol] => 12(S)-HPETE [cytosol]
   Genes: GPX4

443. (reversible) (No4) (HMR_1043_REVNo4)
   4.1459e-07 prot_P22352 [extracellular] + pmet_HMR_1043_REV [cytosol] => 12(S)-HPETE [cytosol]
   Genes: GPX3

444. (reversible) (No5) (HMR_1043_REVNo5)
   4.1459e-07 prot_P07203 [extracellular] + pmet_HMR_1043_REV [cytosol] => 12(S)-HPETE [cytosol]
   Genes: GPX1

445. (reversible) (No2) (HMR_1055_REVNo2)
   0.00020745 prot_P07099 [extracellular] + pmet_HMR_1055_REV [cytosol] => H2O [cytosol] + hepoxilin A3 [cytosol]
   Genes: EPHX1

446. (No2) (HMR_1055No2)
   0.00020745 prot_P07099 [extracellular] + pmet_HMR_1055 [cytosol] => trioxilin A3 [cytosol]
   Genes: EPHX1

447. (reversible) (No2) (HMR_1050_REVNo2)
   2.8935e-08 prot_Q9H4Y5 [extracellular] + pmet_HMR_1050_REV [cytosol] => GSH [cytosol] + hepoxilin A3 [cytosol]
   Genes: GSTO2

448. (reversible) (No3) (HMR_1050_REVNo3)
   2.8935e-08 prot_P09211 [extracellular] + pmet_HMR_1050_REV [cytosol] => GSH [cytosol] + hepoxilin A3 [cytosol]
   Genes: GSTP1

449. (reversible) (No4) (HMR_1050_REVNo4)
   2.8935e-08 prot_Q99735 [extracellular] + pmet_HMR_1050_REV [cytosol] => GSH [cytosol] + hepoxilin A3 [cytosol]
   Genes: MGST2

450. (reversible) (No5) (HMR_1050_REVNo5)
   2.8935e-08 prot_O43708 [extracellular] + pmet_HMR_1050_REV [cytosol] => GSH [cytosol] + hepoxilin A3 [cytosol]
   Genes: GSTZ1

451. (reversible) (No6) (HMR_1050_REVNo6)
   2.8935e-08 prot_P0CG30 [extracellular] + pmet_HMR_1050_REV [cytosol] => GSH [cytosol] + hepoxilin A3 [cytosol]
   Genes: GSTT2B

452. (reversible) (No7) (HMR_1050_REVNo7)
   2.8935e-08 prot_P21266 [extracellular] + pmet_HMR_1050_REV [cytosol] => GSH [cytosol] + hepoxilin A3 [cytosol]
   Genes: GSTM3

453. (reversible) (No8) (HMR_1050_REVNo8)
   2.8935e-08 prot_O14880 [extracellular] + pmet_HMR_1050_REV [cytosol] => GSH [cytosol] + hepoxilin A3 [cytosol]
   Genes: MGST3

454. (reversible) (No9) (HMR_1050_REVNo9)
   3.7037e-06 prot_O14684 [extracellular] + pmet_HMR_1050_REV [cytosol] => GSH [cytosol] + hepoxilin A3 [cytosol]
   Genes: PTGES

455. (reversible) (No10) (HMR_1050_REVNo10)
   2.8935e-08 prot_P78417 [extracellular] + pmet_HMR_1050_REV [cytosol] => GSH [cytosol] + hepoxilin A3 [cytosol]
   Genes: GSTO1

456. (reversible) (No11) (HMR_1050_REVNo11)
   2.8935e-08 prot_Q03013 [extracellular] + pmet_HMR_1050_REV [cytosol] => GSH [cytosol] + hepoxilin A3 [cytosol]
   Genes: GSTM4

457. (reversible) (No12) (HMR_1050_REVNo12)
   2.8935e-08 prot_O15217 [extracellular] + pmet_HMR_1050_REV [cytosol] => GSH [cytosol] + hepoxilin A3 [cytosol]
   Genes: GSTA4

458. (reversible) (No13) (HMR_1050_REVNo13)
   2.8935e-08 prot_Q9Y2Q3 [extracellular] + pmet_HMR_1050_REV [cytosol] => GSH [cytosol] + hepoxilin A3 [cytosol]
   Genes: GSTK1

459. (reversible) (No14) (HMR_1050_REVNo14)
   2.8935e-08 prot_P28161 [extracellular] + pmet_HMR_1050_REV [cytosol] => GSH [cytosol] + hepoxilin A3 [cytosol]
   Genes: GSTM2

460. (No2) (HMR_1050No2)
   2.0276e-07 prot_Q9H4Y5 [extracellular] + pmet_HMR_1050 [cytosol] => hepoxilin A3-c [cytosol]
   Genes: GSTO2

461. (No3) (HMR_1050No3)
   2.0276e-07 prot_P09211 [extracellular] + pmet_HMR_1050 [cytosol] => hepoxilin A3-c [cytosol]
   Genes: GSTP1

462. (No4) (HMR_1050No4)
   2.0276e-07 prot_Q99735 [extracellular] + pmet_HMR_1050 [cytosol] => hepoxilin A3-c [cytosol]
   Genes: MGST2

463. (No5) (HMR_1050No5)
   2.0276e-07 prot_O43708 [extracellular] + pmet_HMR_1050 [cytosol] => hepoxilin A3-c [cytosol]
   Genes: GSTZ1

464. (No6) (HMR_1050No6)
   2.0276e-07 prot_P0CG30 [extracellular] + pmet_HMR_1050 [cytosol] => hepoxilin A3-c [cytosol]
   Genes: GSTT2B

465. (No7) (HMR_1050No7)
   2.0276e-07 prot_P21266 [extracellular] + pmet_HMR_1050 [cytosol] => hepoxilin A3-c [cytosol]
   Genes: GSTM3

466. (No8) (HMR_1050No8)
   2.0276e-07 prot_O14880 [extracellular] + pmet_HMR_1050 [cytosol] => hepoxilin A3-c [cytosol]
   Genes: MGST3

467. (No9) (HMR_1050No9)
   3.7037e-06 prot_O14684 [extracellular] + pmet_HMR_1050 [cytosol] => hepoxilin A3-c [cytosol]
   Genes: PTGES

468. (No10) (HMR_1050No10)
   2.0276e-07 prot_P78417 [extracellular] + pmet_HMR_1050 [cytosol] => hepoxilin A3-c [cytosol]
   Genes: GSTO1

469. (No11) (HMR_1050No11)
   2.0276e-07 prot_Q03013 [extracellular] + pmet_HMR_1050 [cytosol] => hepoxilin A3-c [cytosol]
   Genes: GSTM4

470. (No12) (HMR_1050No12)
   2.0276e-07 prot_O15217 [extracellular] + pmet_HMR_1050 [cytosol] => hepoxilin A3-c [cytosol]
   Genes: GSTA4

471. (No13) (HMR_1050No13)
   2.0276e-07 prot_Q9Y2Q3 [extracellular] + pmet_HMR_1050 [cytosol] => hepoxilin A3-c [cytosol]
   Genes: GSTK1

472. (No14) (HMR_1050No14)
   2.0276e-07 prot_P28161 [extracellular] + pmet_HMR_1050 [cytosol] => hepoxilin A3-c [cytosol]
   Genes: GSTM2

473. (No2) (HMR_1043No2)
   4.1459e-07 prot_Q8TED1 [extracellular] + pmet_HMR_1043 [cytosol] => hepoxilin A3 [cytosol]
   Genes: GPX8

474. (No3) (HMR_1043No3)
   3.0525e-06 prot_P36969 [extracellular] + pmet_HMR_1043 [cytosol] => hepoxilin A3 [cytosol]
   Genes: GPX4

475. (No4) (HMR_1043No4)
   4.1459e-07 prot_P22352 [extracellular] + pmet_HMR_1043 [cytosol] => hepoxilin A3 [cytosol]
   Genes: GPX3

476. (No5) (HMR_1043No5)
   4.1459e-07 prot_P07203 [extracellular] + pmet_HMR_1043 [cytosol] => hepoxilin A3 [cytosol]
   Genes: GPX1

477. (arm) (arm_HMR_1045)
   12(S)-HPETE => pmet_HMR_1045  (extracellular)
   Genes: PRDX6 or GPX8 or GPX4 or GPX3 or GPX1

478. (No1) (HMR_1045No1)
   1.3275e-08 prot_P30041 + pmet_HMR_1045 => hepoxilin A3  (extracellular)
   Genes: PRDX6

479. (reversible) (arm) (arm_HMR_1045_REV)
   hepoxilin A3 => pmet_HMR_1045_REV  (extracellular)
   Genes: PRDX6 or GPX8 or GPX4 or GPX3 or GPX1

480. (reversible) (No1) (HMR_1045_REVNo1)
   1.3275e-08 prot_P30041 + pmet_HMR_1045_REV => 12(S)-HPETE  (extracellular)
   Genes: PRDX6

481. (reversible) (No2) (HMR_1045_REVNo2)
   4.1459e-07 prot_Q8TED1 + pmet_HMR_1045_REV => 12(S)-HPETE  (extracellular)
   Genes: GPX8

482. (reversible) (No3) (HMR_1045_REVNo3)
   3.0525e-06 prot_P36969 + pmet_HMR_1045_REV => 12(S)-HPETE  (extracellular)
   Genes: GPX4

483. (reversible) (No4) (HMR_1045_REVNo4)
   4.1459e-07 prot_P22352 + pmet_HMR_1045_REV => 12(S)-HPETE  (extracellular)
   Genes: GPX3

484. (reversible) (No5) (HMR_1045_REVNo5)
   4.1459e-07 prot_P07203 + pmet_HMR_1045_REV => 12(S)-HPETE  (extracellular)
   Genes: GPX1

485. (No2) (HMR_1045No2)
   4.1459e-07 prot_Q8TED1 + pmet_HMR_1045 => hepoxilin A3  (extracellular)
   Genes: GPX8

486. (No3) (HMR_1045No3)
   3.0525e-06 prot_P36969 + pmet_HMR_1045 => hepoxilin A3  (extracellular)
   Genes: GPX4

487. (No4) (HMR_1045No4)
   4.1459e-07 prot_P22352 + pmet_HMR_1045 => hepoxilin A3  (extracellular)
   Genes: GPX3

488. (No5) (HMR_1045No5)
   4.1459e-07 prot_P07203 + pmet_HMR_1045 => hepoxilin A3  (extracellular)
   Genes: GPX1

489. (arm) (arm_HMR_1048)
   12(S)-HPETE => pmet_HMR_1048  (peroxisome)
   Genes: PRDX6 or GPX8 or GPX4 or GPX3 or GPX1

490. (No1) (HMR_1048No1)
   1.3275e-08 prot_P30041 [extracellular] + pmet_HMR_1048 [peroxisome] => hepoxilin A3 [peroxisome]
   Genes: PRDX6

491. (arm) (arm_HMR_1054)
   GSH + hepoxilin A3 => pmet_HMR_1054  (peroxisome)
   Genes: MGST1 or GSTO2 or GSTP1 or MGST2 or GSTZ1 or GSTT2B or GSTM3 or MGST3 or PTGES or GSTO1 or GSTM4 or GSTA4 or GSTK1 or GSTM2

492. (No1) (HMR_1054No1)
   2.0276e-07 prot_P10620 [extracellular] + pmet_HMR_1054 [peroxisome] => hepoxilin A3-c [peroxisome]
   Genes: MGST1

493. (reversible) (arm) (arm_HMR_1054_REV)
   hepoxilin A3-c => pmet_HMR_1054_REV  (peroxisome)
   Genes: MGST1 or GSTO2 or GSTP1 or MGST2 or GSTZ1 or GSTT2B or GSTM3 or MGST3 or PTGES or GSTO1 or GSTM4 or GSTA4 or GSTK1 or GSTM2

494. (reversible) (No1) (HMR_1054_REVNo1)
   2.8935e-08 prot_P10620 [extracellular] + pmet_HMR_1054_REV [peroxisome] => GSH [peroxisome] + hepoxilin A3 [peroxisome]
   Genes: MGST1

495. (arm) (arm_HMR_1058)
   H2O + hepoxilin A3 => pmet_HMR_1058  (peroxisome)
   Genes: EPHX2 or EPHX1

496. (No1) (HMR_1058No1)
   5.5556e-05 prot_P34913 [extracellular] + pmet_HMR_1058 [peroxisome] => trioxilin A3 [peroxisome]
   Genes: EPHX2

497. (reversible) (arm) (arm_HMR_1058_REV)
   trioxilin A3 => pmet_HMR_1058_REV  (peroxisome)
   Genes: EPHX2 or EPHX1

498. (reversible) (No1) (HMR_1058_REVNo1)
   5.5556e-05 prot_P34913 [extracellular] + pmet_HMR_1058_REV [peroxisome] => H2O [peroxisome] + hepoxilin A3 [peroxisome]
   Genes: EPHX2

499. (reversible) (arm) (arm_HMR_1048_REV)
   hepoxilin A3 => pmet_HMR_1048_REV  (peroxisome)
   Genes: PRDX6 or GPX8 or GPX4 or GPX3 or GPX1

500. (reversible) (No1) (HMR_1048_REVNo1)
   1.3275e-08 prot_P30041 [extracellular] + pmet_HMR_1048_REV [peroxisome] => 12(S)-HPETE [peroxisome]
   Genes: PRDX6

501. (reversible) (No2) (HMR_1048_REVNo2)
   4.1459e-07 prot_Q8TED1 [extracellular] + pmet_HMR_1048_REV [peroxisome] => 12(S)-HPETE [peroxisome]
   Genes: GPX8

502. (reversible) (No3) (HMR_1048_REVNo3)
   3.0525e-06 prot_P36969 [extracellular] + pmet_HMR_1048_REV [peroxisome] => 12(S)-HPETE [peroxisome]
   Genes: GPX4

503. (reversible) (No4) (HMR_1048_REVNo4)
   4.1459e-07 prot_P22352 [extracellular] + pmet_HMR_1048_REV [peroxisome] => 12(S)-HPETE [peroxisome]
   Genes: GPX3

504. (reversible) (No5) (HMR_1048_REVNo5)
   4.1459e-07 prot_P07203 [extracellular] + pmet_HMR_1048_REV [peroxisome] => 12(S)-HPETE [peroxisome]
   Genes: GPX1

505. (reversible) (No2) (HMR_1058_REVNo2)
   0.00020745 prot_P07099 [extracellular] + pmet_HMR_1058_REV [peroxisome] => H2O [peroxisome] + hepoxilin A3 [peroxisome]
   Genes: EPHX1

506. (No2) (HMR_1058No2)
   0.00020745 prot_P07099 [extracellular] + pmet_HMR_1058 [peroxisome] => trioxilin A3 [peroxisome]
   Genes: EPHX1

507. (reversible) (No2) (HMR_1054_REVNo2)
   2.8935e-08 prot_Q9H4Y5 [extracellular] + pmet_HMR_1054_REV [peroxisome] => GSH [peroxisome] + hepoxilin A3 [peroxisome]
   Genes: GSTO2

508. (reversible) (No3) (HMR_1054_REVNo3)
   2.8935e-08 prot_P09211 [extracellular] + pmet_HMR_1054_REV [peroxisome] => GSH [peroxisome] + hepoxilin A3 [peroxisome]
   Genes: GSTP1

509. (reversible) (No4) (HMR_1054_REVNo4)
   2.8935e-08 prot_Q99735 [extracellular] + pmet_HMR_1054_REV [peroxisome] => GSH [peroxisome] + hepoxilin A3 [peroxisome]
   Genes: MGST2

510. (reversible) (No5) (HMR_1054_REVNo5)
   2.8935e-08 prot_O43708 [extracellular] + pmet_HMR_1054_REV [peroxisome] => GSH [peroxisome] + hepoxilin A3 [peroxisome]
   Genes: GSTZ1

511. (reversible) (No6) (HMR_1054_REVNo6)
   2.8935e-08 prot_P0CG30 [extracellular] + pmet_HMR_1054_REV [peroxisome] => GSH [peroxisome] + hepoxilin A3 [peroxisome]
   Genes: GSTT2B

512. (reversible) (No7) (HMR_1054_REVNo7)
   2.8935e-08 prot_P21266 [extracellular] + pmet_HMR_1054_REV [peroxisome] => GSH [peroxisome] + hepoxilin A3 [peroxisome]
   Genes: GSTM3

513. (reversible) (No8) (HMR_1054_REVNo8)
   2.8935e-08 prot_O14880 [extracellular] + pmet_HMR_1054_REV [peroxisome] => GSH [peroxisome] + hepoxilin A3 [peroxisome]
   Genes: MGST3

514. (reversible) (No9) (HMR_1054_REVNo9)
   3.7037e-06 prot_O14684 [extracellular] + pmet_HMR_1054_REV [peroxisome] => GSH [peroxisome] + hepoxilin A3 [peroxisome]
   Genes: PTGES

515. (reversible) (No10) (HMR_1054_REVNo10)
   2.8935e-08 prot_P78417 [extracellular] + pmet_HMR_1054_REV [peroxisome] => GSH [peroxisome] + hepoxilin A3 [peroxisome]
   Genes: GSTO1

516. (reversible) (No11) (HMR_1054_REVNo11)
   2.8935e-08 prot_Q03013 [extracellular] + pmet_HMR_1054_REV [peroxisome] => GSH [peroxisome] + hepoxilin A3 [peroxisome]
   Genes: GSTM4

517. (reversible) (No12) (HMR_1054_REVNo12)
   2.8935e-08 prot_O15217 [extracellular] + pmet_HMR_1054_REV [peroxisome] => GSH [peroxisome] + hepoxilin A3 [peroxisome]
   Genes: GSTA4

518. (reversible) (No13) (HMR_1054_REVNo13)
   2.8935e-08 prot_Q9Y2Q3 [extracellular] + pmet_HMR_1054_REV [peroxisome] => GSH [peroxisome] + hepoxilin A3 [peroxisome]
   Genes: GSTK1

519. (reversible) (No14) (HMR_1054_REVNo14)
   2.8935e-08 prot_P28161 [extracellular] + pmet_HMR_1054_REV [peroxisome] => GSH [peroxisome] + hepoxilin A3 [peroxisome]
   Genes: GSTM2

520. (No2) (HMR_1054No2)
   2.0276e-07 prot_Q9H4Y5 [extracellular] + pmet_HMR_1054 [peroxisome] => hepoxilin A3-c [peroxisome]
   Genes: GSTO2

521. (No3) (HMR_1054No3)
   2.0276e-07 prot_P09211 [extracellular] + pmet_HMR_1054 [peroxisome] => hepoxilin A3-c [peroxisome]
   Genes: GSTP1

522. (No4) (HMR_1054No4)
   2.0276e-07 prot_Q99735 [extracellular] + pmet_HMR_1054 [peroxisome] => hepoxilin A3-c [peroxisome]
   Genes: MGST2

523. (No5) (HMR_1054No5)
   2.0276e-07 prot_O43708 [extracellular] + pmet_HMR_1054 [peroxisome] => hepoxilin A3-c [peroxisome]
   Genes: GSTZ1

524. (No6) (HMR_1054No6)
   2.0276e-07 prot_P0CG30 [extracellular] + pmet_HMR_1054 [peroxisome] => hepoxilin A3-c [peroxisome]
   Genes: GSTT2B

525. (No7) (HMR_1054No7)
   2.0276e-07 prot_P21266 [extracellular] + pmet_HMR_1054 [peroxisome] => hepoxilin A3-c [peroxisome]
   Genes: GSTM3

526. (No8) (HMR_1054No8)
   2.0276e-07 prot_O14880 [extracellular] + pmet_HMR_1054 [peroxisome] => hepoxilin A3-c [peroxisome]
   Genes: MGST3

527. (No9) (HMR_1054No9)
   3.7037e-06 prot_O14684 [extracellular] + pmet_HMR_1054 [peroxisome] => hepoxilin A3-c [peroxisome]
   Genes: PTGES

528. (No10) (HMR_1054No10)
   2.0276e-07 prot_P78417 [extracellular] + pmet_HMR_1054 [peroxisome] => hepoxilin A3-c [peroxisome]
   Genes: GSTO1

529. (No11) (HMR_1054No11)
   2.0276e-07 prot_Q03013 [extracellular] + pmet_HMR_1054 [peroxisome] => hepoxilin A3-c [peroxisome]
   Genes: GSTM4

530. (No12) (HMR_1054No12)
   2.0276e-07 prot_O15217 [extracellular] + pmet_HMR_1054 [peroxisome] => hepoxilin A3-c [peroxisome]
   Genes: GSTA4

531. (No13) (HMR_1054No13)
   2.0276e-07 prot_Q9Y2Q3 [extracellular] + pmet_HMR_1054 [peroxisome] => hepoxilin A3-c [peroxisome]
   Genes: GSTK1

532. (No14) (HMR_1054No14)
   2.0276e-07 prot_P28161 [extracellular] + pmet_HMR_1054 [peroxisome] => hepoxilin A3-c [peroxisome]
   Genes: GSTM2

533. (No2) (HMR_1048No2)
   4.1459e-07 prot_Q8TED1 [extracellular] + pmet_HMR_1048 [peroxisome] => hepoxilin A3 [peroxisome]
   Genes: GPX8

534. (No3) (HMR_1048No3)
   3.0525e-06 prot_P36969 [extracellular] + pmet_HMR_1048 [peroxisome] => hepoxilin A3 [peroxisome]
   Genes: GPX4

535. (No4) (HMR_1048No4)
   4.1459e-07 prot_P22352 [extracellular] + pmet_HMR_1048 [peroxisome] => hepoxilin A3 [peroxisome]
   Genes: GPX3

536. (No5) (HMR_1048No5)
   4.1459e-07 prot_P07203 [extracellular] + pmet_HMR_1048 [peroxisome] => hepoxilin A3 [peroxisome]
   Genes: GPX1

537. (arm) (arm_HMR_1049)
   12(S)-HPETE => pmet_HMR_1049  (endoplasmic reticulum)
   Genes: PRDX6 or GPX8 or GPX4 or GPX3 or GPX1

538. (No1) (HMR_1049No1)
   1.3275e-08 prot_P30041 [extracellular] + pmet_HMR_1049 [endoplasmic reticulum] => hepoxilin A3 [endoplasmic reticulum]
   Genes: PRDX6

539. (arm) (arm_HMR_1057)
   H2O + hepoxilin A3 => pmet_HMR_1057  (endoplasmic reticulum)
   Genes: EPHX2 or EPHX1

540. (No1) (HMR_1057No1)
   5.5556e-05 prot_P34913 [extracellular] + pmet_HMR_1057 [endoplasmic reticulum] => trioxilin A3 [endoplasmic reticulum]
   Genes: EPHX2

541. (reversible) (arm) (arm_HMR_1057_REV)
   trioxilin A3 => pmet_HMR_1057_REV  (endoplasmic reticulum)
   Genes: EPHX2 or EPHX1

542. (reversible) (No1) (HMR_1057_REVNo1)
   5.5556e-05 prot_P34913 [extracellular] + pmet_HMR_1057_REV [endoplasmic reticulum] => H2O [endoplasmic reticulum] + hepoxilin A3 [endoplasmic reticulum]
   Genes: EPHX2

543. (reversible) (arm) (arm_HMR_1049_REV)
   hepoxilin A3 => pmet_HMR_1049_REV  (endoplasmic reticulum)
   Genes: PRDX6 or GPX8 or GPX4 or GPX3 or GPX1

544. (reversible) (No1) (HMR_1049_REVNo1)
   1.3275e-08 prot_P30041 [extracellular] + pmet_HMR_1049_REV [endoplasmic reticulum] => 12(S)-HPETE [endoplasmic reticulum]
   Genes: PRDX6

545. (reversible) (No2) (HMR_1049_REVNo2)
   4.1459e-07 prot_Q8TED1 [extracellular] + pmet_HMR_1049_REV [endoplasmic reticulum] => 12(S)-HPETE [endoplasmic reticulum]
   Genes: GPX8

546. (reversible) (No3) (HMR_1049_REVNo3)
   3.0525e-06 prot_P36969 [extracellular] + pmet_HMR_1049_REV [endoplasmic reticulum] => 12(S)-HPETE [endoplasmic reticulum]
   Genes: GPX4

547. (reversible) (No4) (HMR_1049_REVNo4)
   4.1459e-07 prot_P22352 [extracellular] + pmet_HMR_1049_REV [endoplasmic reticulum] => 12(S)-HPETE [endoplasmic reticulum]
   Genes: GPX3

548. (reversible) (No5) (HMR_1049_REVNo5)
   4.1459e-07 prot_P07203 [extracellular] + pmet_HMR_1049_REV [endoplasmic reticulum] => 12(S)-HPETE [endoplasmic reticulum]
   Genes: GPX1

549. (reversible) (No2) (HMR_1057_REVNo2)
   0.00020745 prot_P07099 [extracellular] + pmet_HMR_1057_REV [endoplasmic reticulum] => H2O [endoplasmic reticulum] + hepoxilin A3 [endoplasmic reticulum]
   Genes: EPHX1

550. (No2) (HMR_1057No2)
   0.00020745 prot_P07099 [extracellular] + pmet_HMR_1057 [endoplasmic reticulum] => trioxilin A3 [endoplasmic reticulum]
   Genes: EPHX1

551. (No2) (HMR_1049No2)
   4.1459e-07 prot_Q8TED1 [extracellular] + pmet_HMR_1049 [endoplasmic reticulum] => hepoxilin A3 [endoplasmic reticulum]
   Genes: GPX8

552. (No3) (HMR_1049No3)
   3.0525e-06 prot_P36969 [extracellular] + pmet_HMR_1049 [endoplasmic reticulum] => hepoxilin A3 [endoplasmic reticulum]
   Genes: GPX4

553. (No4) (HMR_1049No4)
   4.1459e-07 prot_P22352 [extracellular] + pmet_HMR_1049 [endoplasmic reticulum] => hepoxilin A3 [endoplasmic reticulum]
   Genes: GPX3

554. (No5) (HMR_1049No5)
   4.1459e-07 prot_P07203 [extracellular] + pmet_HMR_1049 [endoplasmic reticulum] => hepoxilin A3 [endoplasmic reticulum]
   Genes: GPX1

555. (arm) (arm_HMR_1074)
   12(S)-HETE + H+ + NADH => pmet_HMR_1074  (cytosol)
   Genes: PTGR1 or HSD17B12

556. (No1) (HMR_1074No1)
   pmet_HMR_1074 [cytosol] + 3.7037e-06 prot_Q14914 [extracellular] => 12-hetre [cytosol] + NAD+ [cytosol]
   Genes: PTGR1

557. (reversible) (arm) (arm_HMR_1074_REV)
   12-hetre + NAD+ => pmet_HMR_1074_REV  (cytosol)
   Genes: PTGR1 or HSD17B12

558. (reversible) (No1) (HMR_1074_REVNo1)
   0.00057249 prot_Q14914 [extracellular] + pmet_HMR_1074_REV [cytosol] => 12(S)-HETE [cytosol] + H+ [cytosol] + NADH [cytosol]
   Genes: PTGR1

559. (reversible) (No2) (HMR_1074_REVNo2)
   4.7893e-05 prot_Q53GQ0 [extracellular] + pmet_HMR_1074_REV [cytosol] => 12(S)-HETE [cytosol] + H+ [cytosol] + NADH [cytosol]
   Genes: HSD17B12

560. (No2) (HMR_1074No2)
   4.7893e-05 prot_Q53GQ0 [extracellular] + pmet_HMR_1074 [cytosol] => 12-hetre [cytosol] + NAD+ [cytosol]
   Genes: HSD17B12